Zeatin biosynthesis in Klebsiella pneumoniae UHKPC23
Subsystem of AGORA2 Klebsiella pneumoniae UHKPC23, a genome-scale metabolic model of Klebsiella pneumoniae UHKPC23, version 2.01. It holds 3 reactions and 4 genes.
Reactions are grouped by the subsystem they have in other AGORA2 strains.

1. 2-Isopentenyl-diphosphate:ATP delta2-isopentenyltransferase (2IPDPIPT)
   ATP + Dimethylallyl diphosphate + H+ <=> Isopentenyladenosine-5-triphosphate + Diphosphate  (cytoplasm)
   Genes: HK30_RS21035 or WP_002918371.1

2. O-Acetyl-L-serine acetate-lyase (adding N6-substituted adenine) (ASAL)
   O-Acetyl-L-serine + trans-Zeatin <=> Acetate + H+ + Lupinate  (cytoplasm)
   Genes: WP_002895086.1 or WP_002909064.1

3. 2-Isopentenyl-diphosphate:ADP delta2-isopentenyltransferase (IPDPIPT)
   ADP + Dimethylallyl diphosphate + H+ <=> Isopnetenyladenosine-5-diphosphate + Diphosphate  (cytoplasm)
   Genes: WP_002918371.1 or HK30_RS21035

Genes: HK30_RS21035, WP_002918371.1, WP_002895086.1, WP_002909064.1